Diacylglycerol O-acyltransferase (Diacylglycerol O-acyltransferase 1, DGAT1, UniProt O75907) (part 46 of 91)

Organism: Homo sapiens

Reactions catalysed:
DG(20:4(8Z,11Z,14Z,17Z)/16:0/0:0) + Eicosapentaenoyl-CoA => TG(20:4(8Z,11Z,14Z,17Z)/16:0/20:5(5Z,8Z,11Z,14Z,17Z)) + Coenzyme A
DG(20:4(8Z,11Z,14Z,17Z)/16:0/0:0) + Clupanodonoyl-CoA => TG(20:4(8Z,11Z,14Z,17Z)/16:0/22:5(7Z,10Z,13Z,16Z,19Z)) + Coenzyme A
DG(20:4(8Z,11Z,14Z,17Z)/16:0/0:0) + Docosahexaenoyl-CoA => TG(20:4(8Z,11Z,14Z,17Z)/16:0/22:6(4Z,7Z,10Z,13Z,16Z,19Z)) + Coenzyme A
DG(20:4(8Z,11Z,14Z,17Z)/18:0/0:0) + Eicosatetraenoyl-CoA => TG(20:4(8Z,11Z,14Z,17Z)/18:0/20:4(8Z,11Z,14Z,17Z)) + Coenzyme A
DG(20:4(8Z,11Z,14Z,17Z)/18:0/0:0) + Eicosapentaenoyl-CoA => TG(20:4(8Z,11Z,14Z,17Z)/18:0/20:5(5Z,8Z,11Z,14Z,17Z)) + Coenzyme A
DG(20:4(8Z,11Z,14Z,17Z)/18:0/0:0) + Clupanodonoyl-CoA => TG(20:4(8Z,11Z,14Z,17Z)/18:0/22:5(7Z,10Z,13Z,16Z,19Z)) + Coenzyme A
DG(20:4(8Z,11Z,14Z,17Z)/18:0/0:0) + Docosahexaenoyl-CoA => TG(20:4(8Z,11Z,14Z,17Z)/18:0/22:6(4Z,7Z,10Z,13Z,16Z,19Z)) + Coenzyme A
DG(20:4(8Z,11Z,14Z,17Z)/20:0/0:0) + Eicosatetraenoyl-CoA => TG(20:4(8Z,11Z,14Z,17Z)/20:0/20:4(8Z,11Z,14Z,17Z)) + Coenzyme A
DG(20:4(8Z,11Z,14Z,17Z)/20:0/0:0) + Eicosapentaenoyl-CoA => TG(20:4(8Z,11Z,14Z,17Z)/20:0/20:5(5Z,8Z,11Z,14Z,17Z)) + Coenzyme A
DG(20:4(8Z,11Z,14Z,17Z)/20:0/0:0) + Clupanodonoyl-CoA => TG(20:4(8Z,11Z,14Z,17Z)/20:0/22:5(7Z,10Z,13Z,16Z,19Z)) + Coenzyme A
DG(20:4(8Z,11Z,14Z,17Z)/20:0/0:0) + Docosahexaenoyl-CoA => TG(20:4(8Z,11Z,14Z,17Z)/20:0/22:6(4Z,7Z,10Z,13Z,16Z,19Z)) + Coenzyme A
DG(20:4(8Z,11Z,14Z,17Z)/22:0/0:0) + Eicosatetraenoyl-CoA => TG(20:4(8Z,11Z,14Z,17Z)/22:0/20:4(8Z,11Z,14Z,17Z)) + Coenzyme A
DG(20:4(8Z,11Z,14Z,17Z)/22:0/0:0) + Eicosapentaenoyl-CoA => TG(20:4(8Z,11Z,14Z,17Z)/22:0/20:5(5Z,8Z,11Z,14Z,17Z)) + Coenzyme A
DG(20:4(8Z,11Z,14Z,17Z)/22:0/0:0) + Clupanodonoyl-CoA => TG(20:4(8Z,11Z,14Z,17Z)/22:0/22:5(7Z,10Z,13Z,16Z,19Z)) + Coenzyme A
DG(20:4(8Z,11Z,14Z,17Z)/22:0/0:0) + Docosahexaenoyl-CoA => TG(20:4(8Z,11Z,14Z,17Z)/22:0/22:6(4Z,7Z,10Z,13Z,16Z,19Z)) + Coenzyme A
DG(20:4(8Z,11Z,14Z,17Z)/24:0/0:0) + Eicosatetraenoyl-CoA => TG(20:4(8Z,11Z,14Z,17Z)/24:0/20:4(8Z,11Z,14Z,17Z)) + Coenzyme A
DG(20:4(8Z,11Z,14Z,17Z)/24:0/0:0) + Eicosapentaenoyl-CoA => TG(20:4(8Z,11Z,14Z,17Z)/24:0/20:5(5Z,8Z,11Z,14Z,17Z)) + Coenzyme A
DG(20:4(8Z,11Z,14Z,17Z)/24:0/0:0) + Clupanodonoyl-CoA => TG(20:4(8Z,11Z,14Z,17Z)/24:0/22:5(7Z,10Z,13Z,16Z,19Z)) + Coenzyme A
DG(20:4(8Z,11Z,14Z,17Z)/24:0/0:0) + Docosahexaenoyl-CoA => TG(20:4(8Z,11Z,14Z,17Z)/24:0/22:6(4Z,7Z,10Z,13Z,16Z,19Z)) + Coenzyme A
DG(20:4(8Z,11Z,14Z,17Z)/14:1(9Z)/0:0) + Eicosatetraenoyl-CoA => TG(20:4(8Z,11Z,14Z,17Z)/14:1(9Z)/20:4(8Z,11Z,14Z,17Z)) + Coenzyme A
DG(20:4(8Z,11Z,14Z,17Z)/14:1(9Z)/0:0) + Eicosapentaenoyl-CoA => TG(20:4(8Z,11Z,14Z,17Z)/14:1(9Z)/20:5(5Z,8Z,11Z,14Z,17Z)) + Coenzyme A
DG(20:4(8Z,11Z,14Z,17Z)/14:1(9Z)/0:0) + Clupanodonoyl-CoA => TG(20:4(8Z,11Z,14Z,17Z)/14:1(9Z)/22:5(7Z,10Z,13Z,16Z,19Z)) + Coenzyme A
DG(20:4(8Z,11Z,14Z,17Z)/14:1(9Z)/0:0) + Docosahexaenoyl-CoA => TG(20:4(8Z,11Z,14Z,17Z)/14:1(9Z)/22:6(4Z,7Z,10Z,13Z,16Z,19Z)) + Coenzyme A
DG(20:4(8Z,11Z,14Z,17Z)/16:1(9Z)/0:0) + Eicosatetraenoyl-CoA => TG(20:4(8Z,11Z,14Z,17Z)/16:1(9Z)/20:4(8Z,11Z,14Z,17Z)) + Coenzyme A
DG(20:4(8Z,11Z,14Z,17Z)/16:1(9Z)/0:0) + Eicosapentaenoyl-CoA => TG(20:4(8Z,11Z,14Z,17Z)/16:1(9Z)/20:5(5Z,8Z,11Z,14Z,17Z)) + Coenzyme A
DG(20:4(8Z,11Z,14Z,17Z)/16:1(9Z)/0:0) + Clupanodonoyl-CoA => TG(20:4(8Z,11Z,14Z,17Z)/16:1(9Z)/22:5(7Z,10Z,13Z,16Z,19Z)) + Coenzyme A
DG(20:4(8Z,11Z,14Z,17Z)/16:1(9Z)/0:0) + Docosahexaenoyl-CoA => TG(20:4(8Z,11Z,14Z,17Z)/16:1(9Z)/22:6(4Z,7Z,10Z,13Z,16Z,19Z)) + Coenzyme A
DG(20:4(8Z,11Z,14Z,17Z)/18:1(11Z)/0:0) + Eicosatetraenoyl-CoA => TG(20:4(8Z,11Z,14Z,17Z)/18:1(11Z)/20:4(8Z,11Z,14Z,17Z)) + Coenzyme A
DG(20:4(8Z,11Z,14Z,17Z)/18:1(11Z)/0:0) + Eicosapentaenoyl-CoA => TG(20:4(8Z,11Z,14Z,17Z)/18:1(11Z)/20:5(5Z,8Z,11Z,14Z,17Z)) + Coenzyme A
DG(20:4(8Z,11Z,14Z,17Z)/18:1(11Z)/0:0) + Clupanodonoyl-CoA => TG(20:4(8Z,11Z,14Z,17Z)/18:1(11Z)/22:5(7Z,10Z,13Z,16Z,19Z)) + Coenzyme A
DG(20:4(8Z,11Z,14Z,17Z)/18:1(11Z)/0:0) + Docosahexaenoyl-CoA => TG(20:4(8Z,11Z,14Z,17Z)/18:1(11Z)/22:6(4Z,7Z,10Z,13Z,16Z,19Z)) + Coenzyme A
DG(20:4(8Z,11Z,14Z,17Z)/18:1(9Z)/0:0) + Eicosatetraenoyl-CoA => TG(20:4(8Z,11Z,14Z,17Z)/18:1(9Z)/20:4(8Z,11Z,14Z,17Z)) + Coenzyme A
DG(20:4(8Z,11Z,14Z,17Z)/18:1(9Z)/0:0) + Eicosapentaenoyl-CoA => TG(20:4(8Z,11Z,14Z,17Z)/18:1(9Z)/20:5(5Z,8Z,11Z,14Z,17Z)) + Coenzyme A
DG(20:4(8Z,11Z,14Z,17Z)/18:1(9Z)/0:0) + Clupanodonoyl-CoA => TG(20:4(8Z,11Z,14Z,17Z)/18:1(9Z)/22:5(7Z,10Z,13Z,16Z,19Z)) + Coenzyme A
DG(20:4(8Z,11Z,14Z,17Z)/18:1(9Z)/0:0) + Docosahexaenoyl-CoA => TG(20:4(8Z,11Z,14Z,17Z)/18:1(9Z)/22:6(4Z,7Z,10Z,13Z,16Z,19Z)) + Coenzyme A
DG(20:4(8Z,11Z,14Z,17Z)/20:1(11Z)/0:0) + Eicosatetraenoyl-CoA => TG(20:4(8Z,11Z,14Z,17Z)/20:1(11Z)/20:4(8Z,11Z,14Z,17Z)) + Coenzyme A
DG(20:4(8Z,11Z,14Z,17Z)/20:1(11Z)/0:0) + Eicosapentaenoyl-CoA => TG(20:4(8Z,11Z,14Z,17Z)/20:1(11Z)/20:5(5Z,8Z,11Z,14Z,17Z)) + Coenzyme A
DG(20:4(8Z,11Z,14Z,17Z)/20:1(11Z)/0:0) + Clupanodonoyl-CoA => TG(20:4(8Z,11Z,14Z,17Z)/20:1(11Z)/22:5(7Z,10Z,13Z,16Z,19Z)) + Coenzyme A
DG(20:4(8Z,11Z,14Z,17Z)/20:1(11Z)/0:0) + Docosahexaenoyl-CoA => TG(20:4(8Z,11Z,14Z,17Z)/20:1(11Z)/22:6(4Z,7Z,10Z,13Z,16Z,19Z)) + Coenzyme A
DG(20:4(8Z,11Z,14Z,17Z)/20:3(5Z,8Z,11Z)/0:0) + Eicosatetraenoyl-CoA => TG(20:4(8Z,11Z,14Z,17Z)/20:3(5Z,8Z,11Z)/20:4(8Z,11Z,14Z,17Z)) + Coenzyme A
DG(20:4(8Z,11Z,14Z,17Z)/20:3(5Z,8Z,11Z)/0:0) + Eicosapentaenoyl-CoA => TG(20:4(8Z,11Z,14Z,17Z)/20:3(5Z,8Z,11Z)/20:5(5Z,8Z,11Z,14Z,17Z)) + Coenzyme A
DG(20:4(8Z,11Z,14Z,17Z)/20:3(5Z,8Z,11Z)/0:0) + Clupanodonoyl-CoA => TG(20:4(8Z,11Z,14Z,17Z)/20:3(5Z,8Z,11Z)/22:5(7Z,10Z,13Z,16Z,19Z)) + Coenzyme A
DG(20:4(8Z,11Z,14Z,17Z)/20:3(5Z,8Z,11Z)/0:0) + Docosahexaenoyl-CoA => TG(20:4(8Z,11Z,14Z,17Z)/20:3(5Z,8Z,11Z)/22:6(4Z,7Z,10Z,13Z,16Z,19Z)) + Coenzyme A
DG(20:4(8Z,11Z,14Z,17Z)/22:1(13Z)/0:0) + Eicosatetraenoyl-CoA => TG(20:4(8Z,11Z,14Z,17Z)/22:1(13Z)/20:4(8Z,11Z,14Z,17Z)) + Coenzyme A
DG(20:4(8Z,11Z,14Z,17Z)/22:1(13Z)/0:0) + Eicosapentaenoyl-CoA => TG(20:4(8Z,11Z,14Z,17Z)/22:1(13Z)/20:5(5Z,8Z,11Z,14Z,17Z)) + Coenzyme A
DG(20:4(8Z,11Z,14Z,17Z)/22:1(13Z)/0:0) + Clupanodonoyl-CoA => TG(20:4(8Z,11Z,14Z,17Z)/22:1(13Z)/22:5(7Z,10Z,13Z,16Z,19Z)) + Coenzyme A
DG(20:4(8Z,11Z,14Z,17Z)/22:1(13Z)/0:0) + Docosahexaenoyl-CoA => TG(20:4(8Z,11Z,14Z,17Z)/22:1(13Z)/22:6(4Z,7Z,10Z,13Z,16Z,19Z)) + Coenzyme A
DG(20:4(8Z,11Z,14Z,17Z)/24:1(15Z)/0:0) + Eicosatetraenoyl-CoA => TG(20:4(8Z,11Z,14Z,17Z)/24:1(15Z)/20:4(8Z,11Z,14Z,17Z)) + Coenzyme A
DG(20:4(8Z,11Z,14Z,17Z)/24:1(15Z)/0:0) + Eicosapentaenoyl-CoA => TG(20:4(8Z,11Z,14Z,17Z)/24:1(15Z)/20:5(5Z,8Z,11Z,14Z,17Z)) + Coenzyme A
DG(20:4(8Z,11Z,14Z,17Z)/24:1(15Z)/0:0) + Clupanodonoyl-CoA => TG(20:4(8Z,11Z,14Z,17Z)/24:1(15Z)/22:5(7Z,10Z,13Z,16Z,19Z)) + Coenzyme A
DG(20:4(8Z,11Z,14Z,17Z)/24:1(15Z)/0:0) + Docosahexaenoyl-CoA => TG(20:4(8Z,11Z,14Z,17Z)/24:1(15Z)/22:6(4Z,7Z,10Z,13Z,16Z,19Z)) + Coenzyme A
DG(20:4(8Z,11Z,14Z,17Z)/18:2(9Z,12Z)/0:0) + Eicosatetraenoyl-CoA => TG(20:4(8Z,11Z,14Z,17Z)/18:2(9Z,12Z)/20:4(8Z,11Z,14Z,17Z)) + Coenzyme A
DG(20:4(8Z,11Z,14Z,17Z)/18:2(9Z,12Z)/0:0) + Eicosapentaenoyl-CoA => TG(20:4(8Z,11Z,14Z,17Z)/18:2(9Z,12Z)/20:5(5Z,8Z,11Z,14Z,17Z)) + Coenzyme A
DG(20:4(8Z,11Z,14Z,17Z)/18:2(9Z,12Z)/0:0) + Clupanodonoyl-CoA => TG(20:4(8Z,11Z,14Z,17Z)/18:2(9Z,12Z)/22:5(7Z,10Z,13Z,16Z,19Z)) + Coenzyme A
DG(20:4(8Z,11Z,14Z,17Z)/18:2(9Z,12Z)/0:0) + Docosahexaenoyl-CoA => TG(20:4(8Z,11Z,14Z,17Z)/18:2(9Z,12Z)/22:6(4Z,7Z,10Z,13Z,16Z,19Z)) + Coenzyme A
DG(20:4(8Z,11Z,14Z,17Z)/18:3(6Z,9Z,12Z)/0:0) + Eicosatetraenoyl-CoA => TG(20:4(8Z,11Z,14Z,17Z)/18:3(6Z,9Z,12Z)/20:4(8Z,11Z,14Z,17Z)) + Coenzyme A
DG(20:4(8Z,11Z,14Z,17Z)/18:3(6Z,9Z,12Z)/0:0) + Eicosapentaenoyl-CoA => TG(20:4(8Z,11Z,14Z,17Z)/18:3(6Z,9Z,12Z)/20:5(5Z,8Z,11Z,14Z,17Z)) + Coenzyme A
DG(20:4(8Z,11Z,14Z,17Z)/18:3(6Z,9Z,12Z)/0:0) + Clupanodonoyl-CoA => TG(20:4(8Z,11Z,14Z,17Z)/18:3(6Z,9Z,12Z)/22:5(7Z,10Z,13Z,16Z,19Z)) + Coenzyme A
DG(20:4(8Z,11Z,14Z,17Z)/18:3(6Z,9Z,12Z)/0:0) + Docosahexaenoyl-CoA => TG(20:4(8Z,11Z,14Z,17Z)/18:3(6Z,9Z,12Z)/22:6(4Z,7Z,10Z,13Z,16Z,19Z)) + Coenzyme A
DG(20:4(8Z,11Z,14Z,17Z)/20:4(5Z,8Z,11Z,14Z)/0:0) + Eicosatetraenoyl-CoA => TG(20:4(8Z,11Z,14Z,17Z)/20:4(5Z,8Z,11Z,14Z)/20:4(8Z,11Z,14Z,17Z)) + Coenzyme A
DG(20:4(8Z,11Z,14Z,17Z)/20:4(5Z,8Z,11Z,14Z)/0:0) + Eicosapentaenoyl-CoA => TG(20:4(8Z,11Z,14Z,17Z)/20:4(5Z,8Z,11Z,14Z)/20:5(5Z,8Z,11Z,14Z,17Z)) + Coenzyme A
DG(20:4(8Z,11Z,14Z,17Z)/20:4(5Z,8Z,11Z,14Z)/0:0) + Clupanodonoyl-CoA => TG(20:4(8Z,11Z,14Z,17Z)/20:4(5Z,8Z,11Z,14Z)/22:5(7Z,10Z,13Z,16Z,19Z)) + Coenzyme A
DG(20:4(8Z,11Z,14Z,17Z)/20:4(5Z,8Z,11Z,14Z)/0:0) + Docosahexaenoyl-CoA => TG(20:4(8Z,11Z,14Z,17Z)/20:4(5Z,8Z,11Z,14Z)/22:6(4Z,7Z,10Z,13Z,16Z,19Z)) + Coenzyme A
DG(20:4(8Z,11Z,14Z,17Z)/22:2(13Z,16Z)/0:0) + Eicosatetraenoyl-CoA => TG(20:4(8Z,11Z,14Z,17Z)/22:2(13Z,16Z)/20:4(8Z,11Z,14Z,17Z)) + Coenzyme A
DG(20:4(8Z,11Z,14Z,17Z)/22:2(13Z,16Z)/0:0) + Eicosapentaenoyl-CoA => TG(20:4(8Z,11Z,14Z,17Z)/22:2(13Z,16Z)/20:5(5Z,8Z,11Z,14Z,17Z)) + Coenzyme A
DG(20:4(8Z,11Z,14Z,17Z)/22:2(13Z,16Z)/0:0) + Clupanodonoyl-CoA => TG(20:4(8Z,11Z,14Z,17Z)/22:2(13Z,16Z)/22:5(7Z,10Z,13Z,16Z,19Z)) + Coenzyme A
DG(20:4(8Z,11Z,14Z,17Z)/22:2(13Z,16Z)/0:0) + Docosahexaenoyl-CoA => TG(20:4(8Z,11Z,14Z,17Z)/22:2(13Z,16Z)/22:6(4Z,7Z,10Z,13Z,16Z,19Z)) + Coenzyme A
DG(20:4(8Z,11Z,14Z,17Z)/22:4(7Z,10Z,13Z,16Z)/0:0) + Eicosatetraenoyl-CoA => TG(20:4(8Z,11Z,14Z,17Z)/22:4(7Z,10Z,13Z,16Z)/20:4(8Z,11Z,14Z,17Z)) + Coenzyme A
DG(20:4(8Z,11Z,14Z,17Z)/22:4(7Z,10Z,13Z,16Z)/0:0) + Eicosapentaenoyl-CoA => TG(20:4(8Z,11Z,14Z,17Z)/22:4(7Z,10Z,13Z,16Z)/20:5(5Z,8Z,11Z,14Z,17Z)) + Coenzyme A
DG(20:4(8Z,11Z,14Z,17Z)/22:4(7Z,10Z,13Z,16Z)/0:0) + Clupanodonoyl-CoA => TG(20:4(8Z,11Z,14Z,17Z)/22:4(7Z,10Z,13Z,16Z)/22:5(7Z,10Z,13Z,16Z,19Z)) + Coenzyme A
DG(20:4(8Z,11Z,14Z,17Z)/22:4(7Z,10Z,13Z,16Z)/0:0) + Docosahexaenoyl-CoA => TG(20:4(8Z,11Z,14Z,17Z)/22:4(7Z,10Z,13Z,16Z)/22:6(4Z,7Z,10Z,13Z,16Z,19Z)) + Coenzyme A
DG(20:4(8Z,11Z,14Z,17Z)/22:5(4Z,7Z,10Z,13Z,16Z)/0:0) + Eicosatetraenoyl-CoA => TG(20:4(8Z,11Z,14Z,17Z)/22:5(4Z,7Z,10Z,13Z,16Z)/20:4(8Z,11Z,14Z,17Z)) + Coenzyme A
DG(20:4(8Z,11Z,14Z,17Z)/22:5(4Z,7Z,10Z,13Z,16Z)/0:0) + Eicosapentaenoyl-CoA => TG(20:4(8Z,11Z,14Z,17Z)/22:5(4Z,7Z,10Z,13Z,16Z)/20:5(5Z,8Z,11Z,14Z,17Z)) + Coenzyme A
DG(20:4(8Z,11Z,14Z,17Z)/22:5(4Z,7Z,10Z,13Z,16Z)/0:0) + Clupanodonoyl-CoA => TG(20:4(8Z,11Z,14Z,17Z)/22:5(4Z,7Z,10Z,13Z,16Z)/22:5(7Z,10Z,13Z,16Z,19Z)) + Coenzyme A
DG(20:4(8Z,11Z,14Z,17Z)/22:5(4Z,7Z,10Z,13Z,16Z)/0:0) + Docosahexaenoyl-CoA => TG(20:4(8Z,11Z,14Z,17Z)/22:5(4Z,7Z,10Z,13Z,16Z)/22:6(4Z,7Z,10Z,13Z,16Z,19Z)) + Coenzyme A
DG(20:4(8Z,11Z,14Z,17Z)/18:3(9Z,12Z,15Z)/0:0) + Eicosatetraenoyl-CoA => TG(20:4(8Z,11Z,14Z,17Z)/18:3(9Z,12Z,15Z)/20:4(8Z,11Z,14Z,17Z)) + Coenzyme A
DG(20:4(8Z,11Z,14Z,17Z)/18:3(9Z,12Z,15Z)/0:0) + Eicosapentaenoyl-CoA => TG(20:4(8Z,11Z,14Z,17Z)/18:3(9Z,12Z,15Z)/20:5(5Z,8Z,11Z,14Z,17Z)) + Coenzyme A
DG(20:4(8Z,11Z,14Z,17Z)/18:3(9Z,12Z,15Z)/0:0) + Clupanodonoyl-CoA => TG(20:4(8Z,11Z,14Z,17Z)/18:3(9Z,12Z,15Z)/22:5(7Z,10Z,13Z,16Z,19Z)) + Coenzyme A
DG(20:4(8Z,11Z,14Z,17Z)/18:3(9Z,12Z,15Z)/0:0) + Docosahexaenoyl-CoA => TG(20:4(8Z,11Z,14Z,17Z)/18:3(9Z,12Z,15Z)/22:6(4Z,7Z,10Z,13Z,16Z,19Z)) + Coenzyme A
DG(20:4(8Z,11Z,14Z,17Z)/18:4(6Z,9Z,12Z,15Z)/0:0) + Eicosatetraenoyl-CoA => TG(20:4(8Z,11Z,14Z,17Z)/18:4(6Z,9Z,12Z,15Z)/20:4(8Z,11Z,14Z,17Z)) + Coenzyme A
DG(20:4(8Z,11Z,14Z,17Z)/18:4(6Z,9Z,12Z,15Z)/0:0) + Eicosapentaenoyl-CoA => TG(20:4(8Z,11Z,14Z,17Z)/18:4(6Z,9Z,12Z,15Z)/20:5(5Z,8Z,11Z,14Z,17Z)) + Coenzyme A
DG(20:4(8Z,11Z,14Z,17Z)/18:4(6Z,9Z,12Z,15Z)/0:0) + Clupanodonoyl-CoA => TG(20:4(8Z,11Z,14Z,17Z)/18:4(6Z,9Z,12Z,15Z)/22:5(7Z,10Z,13Z,16Z,19Z)) + Coenzyme A
DG(20:4(8Z,11Z,14Z,17Z)/18:4(6Z,9Z,12Z,15Z)/0:0) + Docosahexaenoyl-CoA => TG(20:4(8Z,11Z,14Z,17Z)/18:4(6Z,9Z,12Z,15Z)/22:6(4Z,7Z,10Z,13Z,16Z,19Z)) + Coenzyme A
DG(20:4(8Z,11Z,14Z,17Z)/20:4(8Z,11Z,14Z,17Z)/0:0) + Eicosatetraenoyl-CoA => TG(20:4(8Z,11Z,14Z,17Z)/20:4(8Z,11Z,14Z,17Z)/20:4(8Z,11Z,14Z,17Z)) + Coenzyme A
DG(20:4(8Z,11Z,14Z,17Z)/20:4(8Z,11Z,14Z,17Z)/0:0) + Eicosapentaenoyl-CoA => TG(20:4(8Z,11Z,14Z,17Z)/20:4(8Z,11Z,14Z,17Z)/20:5(5Z,8Z,11Z,14Z,17Z)) + Coenzyme A
DG(20:4(8Z,11Z,14Z,17Z)/20:4(8Z,11Z,14Z,17Z)/0:0) + Clupanodonoyl-CoA => TG(20:4(8Z,11Z,14Z,17Z)/20:4(8Z,11Z,14Z,17Z)/22:5(7Z,10Z,13Z,16Z,19Z)) + Coenzyme A
DG(20:4(8Z,11Z,14Z,17Z)/20:4(8Z,11Z,14Z,17Z)/0:0) + Docosahexaenoyl-CoA => TG(20:4(8Z,11Z,14Z,17Z)/20:4(8Z,11Z,14Z,17Z)/22:6(4Z,7Z,10Z,13Z,16Z,19Z)) + Coenzyme A
DG(20:4(8Z,11Z,14Z,17Z)/20:5(5Z,8Z,11Z,14Z,17Z)/0:0) + Eicosatetraenoyl-CoA => TG(20:4(8Z,11Z,14Z,17Z)/20:5(5Z,8Z,11Z,14Z,17Z)/20:4(8Z,11Z,14Z,17Z)) + Coenzyme A
DG(20:4(8Z,11Z,14Z,17Z)/20:5(5Z,8Z,11Z,14Z,17Z)/0:0) + Eicosapentaenoyl-CoA => TG(20:4(8Z,11Z,14Z,17Z)/20:5(5Z,8Z,11Z,14Z,17Z)/20:5(5Z,8Z,11Z,14Z,17Z)) + Coenzyme A
DG(20:4(8Z,11Z,14Z,17Z)/20:5(5Z,8Z,11Z,14Z,17Z)/0:0) + Clupanodonoyl-CoA => TG(20:4(8Z,11Z,14Z,17Z)/20:5(5Z,8Z,11Z,14Z,17Z)/22:5(7Z,10Z,13Z,16Z,19Z)) + Coenzyme A
DG(20:4(8Z,11Z,14Z,17Z)/20:5(5Z,8Z,11Z,14Z,17Z)/0:0) + Docosahexaenoyl-CoA => TG(20:4(8Z,11Z,14Z,17Z)/20:5(5Z,8Z,11Z,14Z,17Z)/22:6(4Z,7Z,10Z,13Z,16Z,19Z)) + Coenzyme A
DG(20:4(8Z,11Z,14Z,17Z)/22:5(7Z,10Z,13Z,16Z,19Z)/0:0) + Eicosatetraenoyl-CoA => TG(20:4(8Z,11Z,14Z,17Z)/22:5(7Z,10Z,13Z,16Z,19Z)/20:4(8Z,11Z,14Z,17Z)) + Coenzyme A
DG(20:4(8Z,11Z,14Z,17Z)/22:5(7Z,10Z,13Z,16Z,19Z)/0:0) + Eicosapentaenoyl-CoA => TG(20:4(8Z,11Z,14Z,17Z)/22:5(7Z,10Z,13Z,16Z,19Z)/20:5(5Z,8Z,11Z,14Z,17Z)) + Coenzyme A
DG(20:4(8Z,11Z,14Z,17Z)/22:5(7Z,10Z,13Z,16Z,19Z)/0:0) + Clupanodonoyl-CoA => TG(20:4(8Z,11Z,14Z,17Z)/22:5(7Z,10Z,13Z,16Z,19Z)/22:5(7Z,10Z,13Z,16Z,19Z)) + Coenzyme A
DG(20:4(8Z,11Z,14Z,17Z)/22:5(7Z,10Z,13Z,16Z,19Z)/0:0) + Docosahexaenoyl-CoA => TG(20:4(8Z,11Z,14Z,17Z)/22:5(7Z,10Z,13Z,16Z,19Z)/22:6(4Z,7Z,10Z,13Z,16Z,19Z)) + Coenzyme A
DG(20:4(8Z,11Z,14Z,17Z)/22:6(4Z,7Z,10Z,13Z,16Z,19Z)/0:0) + Eicosatetraenoyl-CoA => TG(20:4(8Z,11Z,14Z,17Z)/22:6(4Z,7Z,10Z,13Z,16Z,19Z)/20:4(8Z,11Z,14Z,17Z)) + Coenzyme A
DG(20:4(8Z,11Z,14Z,17Z)/22:6(4Z,7Z,10Z,13Z,16Z,19Z)/0:0) + Eicosapentaenoyl-CoA => TG(20:4(8Z,11Z,14Z,17Z)/22:6(4Z,7Z,10Z,13Z,16Z,19Z)/20:5(5Z,8Z,11Z,14Z,17Z)) + Coenzyme A
DG(20:4(8Z,11Z,14Z,17Z)/22:6(4Z,7Z,10Z,13Z,16Z,19Z)/0:0) + Clupanodonoyl-CoA => TG(20:4(8Z,11Z,14Z,17Z)/22:6(4Z,7Z,10Z,13Z,16Z,19Z)/22:5(7Z,10Z,13Z,16Z,19Z)) + Coenzyme A
DG(20:4(8Z,11Z,14Z,17Z)/22:6(4Z,7Z,10Z,13Z,16Z,19Z)/0:0) + Docosahexaenoyl-CoA => TG(20:4(8Z,11Z,14Z,17Z)/22:6(4Z,7Z,10Z,13Z,16Z,19Z)/22:6(4Z,7Z,10Z,13Z,16Z,19Z)) + Coenzyme A
DG(20:5(5Z,8Z,11Z,14Z,17Z)/14:0/0:0) + Eicosapentaenoyl-CoA => TG(20:5(5Z,8Z,11Z,14Z,17Z)/14:0/20:5(5Z,8Z,11Z,14Z,17Z)) + Coenzyme A
DG(20:5(5Z,8Z,11Z,14Z,17Z)/14:0/0:0) + Clupanodonoyl-CoA => TG(20:5(5Z,8Z,11Z,14Z,17Z)/14:0/22:5(7Z,10Z,13Z,16Z,19Z)) + Coenzyme A
DG(20:5(5Z,8Z,11Z,14Z,17Z)/14:0/0:0) + Docosahexaenoyl-CoA => TG(20:5(5Z,8Z,11Z,14Z,17Z)/14:0/22:6(4Z,7Z,10Z,13Z,16Z,19Z)) + Coenzyme A
DG(20:5(5Z,8Z,11Z,14Z,17Z)/15:0/0:0) + Eicosapentaenoyl-CoA => TG(20:5(5Z,8Z,11Z,14Z,17Z)/15:0/20:5(5Z,8Z,11Z,14Z,17Z)) + Coenzyme A
DG(20:5(5Z,8Z,11Z,14Z,17Z)/15:0/0:0) + Clupanodonoyl-CoA => TG(20:5(5Z,8Z,11Z,14Z,17Z)/15:0/22:5(7Z,10Z,13Z,16Z,19Z)) + Coenzyme A
DG(20:5(5Z,8Z,11Z,14Z,17Z)/15:0/0:0) + Docosahexaenoyl-CoA => TG(20:5(5Z,8Z,11Z,14Z,17Z)/15:0/22:6(4Z,7Z,10Z,13Z,16Z,19Z)) + Coenzyme A
DG(20:5(5Z,8Z,11Z,14Z,17Z)/16:0/0:0) + Eicosapentaenoyl-CoA => TG(20:5(5Z,8Z,11Z,14Z,17Z)/16:0/20:5(5Z,8Z,11Z,14Z,17Z)) + Coenzyme A
DG(20:5(5Z,8Z,11Z,14Z,17Z)/16:0/0:0) + Clupanodonoyl-CoA => TG(20:5(5Z,8Z,11Z,14Z,17Z)/16:0/22:5(7Z,10Z,13Z,16Z,19Z)) + Coenzyme A
DG(20:5(5Z,8Z,11Z,14Z,17Z)/16:0/0:0) + Docosahexaenoyl-CoA => TG(20:5(5Z,8Z,11Z,14Z,17Z)/16:0/22:6(4Z,7Z,10Z,13Z,16Z,19Z)) + Coenzyme A
DG(20:5(5Z,8Z,11Z,14Z,17Z)/18:0/0:0) + Eicosapentaenoyl-CoA => TG(20:5(5Z,8Z,11Z,14Z,17Z)/18:0/20:5(5Z,8Z,11Z,14Z,17Z)) + Coenzyme A
DG(20:5(5Z,8Z,11Z,14Z,17Z)/18:0/0:0) + Clupanodonoyl-CoA => TG(20:5(5Z,8Z,11Z,14Z,17Z)/18:0/22:5(7Z,10Z,13Z,16Z,19Z)) + Coenzyme A
DG(20:5(5Z,8Z,11Z,14Z,17Z)/18:0/0:0) + Docosahexaenoyl-CoA => TG(20:5(5Z,8Z,11Z,14Z,17Z)/18:0/22:6(4Z,7Z,10Z,13Z,16Z,19Z)) + Coenzyme A
DG(20:5(5Z,8Z,11Z,14Z,17Z)/20:0/0:0) + Eicosapentaenoyl-CoA => TG(20:5(5Z,8Z,11Z,14Z,17Z)/20:0/20:5(5Z,8Z,11Z,14Z,17Z)) + Coenzyme A
DG(20:5(5Z,8Z,11Z,14Z,17Z)/20:0/0:0) + Clupanodonoyl-CoA => TG(20:5(5Z,8Z,11Z,14Z,17Z)/20:0/22:5(7Z,10Z,13Z,16Z,19Z)) + Coenzyme A
DG(20:5(5Z,8Z,11Z,14Z,17Z)/20:0/0:0) + Docosahexaenoyl-CoA => TG(20:5(5Z,8Z,11Z,14Z,17Z)/20:0/22:6(4Z,7Z,10Z,13Z,16Z,19Z)) + Coenzyme A
DG(20:5(5Z,8Z,11Z,14Z,17Z)/22:0/0:0) + Eicosapentaenoyl-CoA => TG(20:5(5Z,8Z,11Z,14Z,17Z)/22:0/20:5(5Z,8Z,11Z,14Z,17Z)) + Coenzyme A
DG(20:5(5Z,8Z,11Z,14Z,17Z)/22:0/0:0) + Clupanodonoyl-CoA => TG(20:5(5Z,8Z,11Z,14Z,17Z)/22:0/22:5(7Z,10Z,13Z,16Z,19Z)) + Coenzyme A
DG(20:5(5Z,8Z,11Z,14Z,17Z)/22:0/0:0) + Docosahexaenoyl-CoA => TG(20:5(5Z,8Z,11Z,14Z,17Z)/22:0/22:6(4Z,7Z,10Z,13Z,16Z,19Z)) + Coenzyme A
DG(20:5(5Z,8Z,11Z,14Z,17Z)/24:0/0:0) + Eicosapentaenoyl-CoA => TG(20:5(5Z,8Z,11Z,14Z,17Z)/24:0/20:5(5Z,8Z,11Z,14Z,17Z)) + Coenzyme A
DG(20:5(5Z,8Z,11Z,14Z,17Z)/24:0/0:0) + Clupanodonoyl-CoA => TG(20:5(5Z,8Z,11Z,14Z,17Z)/24:0/22:5(7Z,10Z,13Z,16Z,19Z)) + Coenzyme A
DG(20:5(5Z,8Z,11Z,14Z,17Z)/24:0/0:0) + Docosahexaenoyl-CoA => TG(20:5(5Z,8Z,11Z,14Z,17Z)/24:0/22:6(4Z,7Z,10Z,13Z,16Z,19Z)) + Coenzyme A
DG(20:5(5Z,8Z,11Z,14Z,17Z)/14:1(9Z)/0:0) + Eicosapentaenoyl-CoA => TG(20:5(5Z,8Z,11Z,14Z,17Z)/14:1(9Z)/20:5(5Z,8Z,11Z,14Z,17Z)) + Coenzyme A
DG(20:5(5Z,8Z,11Z,14Z,17Z)/14:1(9Z)/0:0) + Clupanodonoyl-CoA => TG(20:5(5Z,8Z,11Z,14Z,17Z)/14:1(9Z)/22:5(7Z,10Z,13Z,16Z,19Z)) + Coenzyme A
DG(20:5(5Z,8Z,11Z,14Z,17Z)/14:1(9Z)/0:0) + Docosahexaenoyl-CoA => TG(20:5(5Z,8Z,11Z,14Z,17Z)/14:1(9Z)/22:6(4Z,7Z,10Z,13Z,16Z,19Z)) + Coenzyme A
DG(20:5(5Z,8Z,11Z,14Z,17Z)/16:1(9Z)/0:0) + Eicosapentaenoyl-CoA => TG(20:5(5Z,8Z,11Z,14Z,17Z)/16:1(9Z)/20:5(5Z,8Z,11Z,14Z,17Z)) + Coenzyme A
DG(20:5(5Z,8Z,11Z,14Z,17Z)/16:1(9Z)/0:0) + Clupanodonoyl-CoA => TG(20:5(5Z,8Z,11Z,14Z,17Z)/16:1(9Z)/22:5(7Z,10Z,13Z,16Z,19Z)) + Coenzyme A
DG(20:5(5Z,8Z,11Z,14Z,17Z)/16:1(9Z)/0:0) + Docosahexaenoyl-CoA => TG(20:5(5Z,8Z,11Z,14Z,17Z)/16:1(9Z)/22:6(4Z,7Z,10Z,13Z,16Z,19Z)) + Coenzyme A
DG(20:5(5Z,8Z,11Z,14Z,17Z)/18:1(11Z)/0:0) + Eicosapentaenoyl-CoA => TG(20:5(5Z,8Z,11Z,14Z,17Z)/18:1(11Z)/20:5(5Z,8Z,11Z,14Z,17Z)) + Coenzyme A
DG(20:5(5Z,8Z,11Z,14Z,17Z)/18:1(11Z)/0:0) + Clupanodonoyl-CoA => TG(20:5(5Z,8Z,11Z,14Z,17Z)/18:1(11Z)/22:5(7Z,10Z,13Z,16Z,19Z)) + Coenzyme A
DG(20:5(5Z,8Z,11Z,14Z,17Z)/18:1(11Z)/0:0) + Docosahexaenoyl-CoA => TG(20:5(5Z,8Z,11Z,14Z,17Z)/18:1(11Z)/22:6(4Z,7Z,10Z,13Z,16Z,19Z)) + Coenzyme A
DG(20:5(5Z,8Z,11Z,14Z,17Z)/20:1(11Z)/0:0) + Eicosapentaenoyl-CoA => TG(20:5(5Z,8Z,11Z,14Z,17Z)/20:1(11Z)/20:5(5Z,8Z,11Z,14Z,17Z)) + Coenzyme A
DG(20:5(5Z,8Z,11Z,14Z,17Z)/20:1(11Z)/0:0) + Clupanodonoyl-CoA => TG(20:5(5Z,8Z,11Z,14Z,17Z)/20:1(11Z)/22:5(7Z,10Z,13Z,16Z,19Z)) + Coenzyme A
DG(20:5(5Z,8Z,11Z,14Z,17Z)/20:1(11Z)/0:0) + Docosahexaenoyl-CoA => TG(20:5(5Z,8Z,11Z,14Z,17Z)/20:1(11Z)/22:6(4Z,7Z,10Z,13Z,16Z,19Z)) + Coenzyme A
DG(20:5(5Z,8Z,11Z,14Z,17Z)/20:3(5Z,8Z,11Z)/0:0) + Eicosapentaenoyl-CoA => TG(20:5(5Z,8Z,11Z,14Z,17Z)/20:3(5Z,8Z,11Z)/20:5(5Z,8Z,11Z,14Z,17Z)) + Coenzyme A
DG(20:5(5Z,8Z,11Z,14Z,17Z)/20:3(5Z,8Z,11Z)/0:0) + Clupanodonoyl-CoA => TG(20:5(5Z,8Z,11Z,14Z,17Z)/20:3(5Z,8Z,11Z)/22:5(7Z,10Z,13Z,16Z,19Z)) + Coenzyme A
DG(20:5(5Z,8Z,11Z,14Z,17Z)/20:3(5Z,8Z,11Z)/0:0) + Docosahexaenoyl-CoA => TG(20:5(5Z,8Z,11Z,14Z,17Z)/20:3(5Z,8Z,11Z)/22:6(4Z,7Z,10Z,13Z,16Z,19Z)) + Coenzyme A
DG(20:5(5Z,8Z,11Z,14Z,17Z)/22:1(13Z)/0:0) + Eicosapentaenoyl-CoA => TG(20:5(5Z,8Z,11Z,14Z,17Z)/22:1(13Z)/20:5(5Z,8Z,11Z,14Z,17Z)) + Coenzyme A
DG(20:5(5Z,8Z,11Z,14Z,17Z)/22:1(13Z)/0:0) + Clupanodonoyl-CoA => TG(20:5(5Z,8Z,11Z,14Z,17Z)/22:1(13Z)/22:5(7Z,10Z,13Z,16Z,19Z)) + Coenzyme A
DG(20:5(5Z,8Z,11Z,14Z,17Z)/22:1(13Z)/0:0) + Docosahexaenoyl-CoA => TG(20:5(5Z,8Z,11Z,14Z,17Z)/22:1(13Z)/22:6(4Z,7Z,10Z,13Z,16Z,19Z)) + Coenzyme A
DG(20:5(5Z,8Z,11Z,14Z,17Z)/24:1(15Z)/0:0) + Eicosapentaenoyl-CoA => TG(20:5(5Z,8Z,11Z,14Z,17Z)/24:1(15Z)/20:5(5Z,8Z,11Z,14Z,17Z)) + Coenzyme A
DG(20:5(5Z,8Z,11Z,14Z,17Z)/24:1(15Z)/0:0) + Clupanodonoyl-CoA => TG(20:5(5Z,8Z,11Z,14Z,17Z)/24:1(15Z)/22:5(7Z,10Z,13Z,16Z,19Z)) + Coenzyme A
DG(20:5(5Z,8Z,11Z,14Z,17Z)/24:1(15Z)/0:0) + Docosahexaenoyl-CoA => TG(20:5(5Z,8Z,11Z,14Z,17Z)/24:1(15Z)/22:6(4Z,7Z,10Z,13Z,16Z,19Z)) + Coenzyme A
DG(20:5(5Z,8Z,11Z,14Z,17Z)/18:3(6Z,9Z,12Z)/0:0) + Eicosapentaenoyl-CoA => TG(20:5(5Z,8Z,11Z,14Z,17Z)/18:3(6Z,9Z,12Z)/20:5(5Z,8Z,11Z,14Z,17Z)) + Coenzyme A
DG(20:5(5Z,8Z,11Z,14Z,17Z)/18:3(6Z,9Z,12Z)/0:0) + Clupanodonoyl-CoA => TG(20:5(5Z,8Z,11Z,14Z,17Z)/18:3(6Z,9Z,12Z)/22:5(7Z,10Z,13Z,16Z,19Z)) + Coenzyme A
DG(20:5(5Z,8Z,11Z,14Z,17Z)/18:3(6Z,9Z,12Z)/0:0) + Docosahexaenoyl-CoA => TG(20:5(5Z,8Z,11Z,14Z,17Z)/18:3(6Z,9Z,12Z)/22:6(4Z,7Z,10Z,13Z,16Z,19Z)) + Coenzyme A
DG(20:5(5Z,8Z,11Z,14Z,17Z)/20:4(5Z,8Z,11Z,14Z)/0:0) + Eicosapentaenoyl-CoA => TG(20:5(5Z,8Z,11Z,14Z,17Z)/20:4(5Z,8Z,11Z,14Z)/20:5(5Z,8Z,11Z,14Z,17Z)) + Coenzyme A
DG(20:5(5Z,8Z,11Z,14Z,17Z)/20:4(5Z,8Z,11Z,14Z)/0:0) + Clupanodonoyl-CoA => TG(20:5(5Z,8Z,11Z,14Z,17Z)/20:4(5Z,8Z,11Z,14Z)/22:5(7Z,10Z,13Z,16Z,19Z)) + Coenzyme A
DG(20:5(5Z,8Z,11Z,14Z,17Z)/20:4(5Z,8Z,11Z,14Z)/0:0) + Docosahexaenoyl-CoA => TG(20:5(5Z,8Z,11Z,14Z,17Z)/20:4(5Z,8Z,11Z,14Z)/22:6(4Z,7Z,10Z,13Z,16Z,19Z)) + Coenzyme A
DG(20:5(5Z,8Z,11Z,14Z,17Z)/22:2(13Z,16Z)/0:0) + Eicosapentaenoyl-CoA => TG(20:5(5Z,8Z,11Z,14Z,17Z)/22:2(13Z,16Z)/20:5(5Z,8Z,11Z,14Z,17Z)) + Coenzyme A
DG(20:5(5Z,8Z,11Z,14Z,17Z)/22:2(13Z,16Z)/0:0) + Clupanodonoyl-CoA => TG(20:5(5Z,8Z,11Z,14Z,17Z)/22:2(13Z,16Z)/22:5(7Z,10Z,13Z,16Z,19Z)) + Coenzyme A
DG(20:5(5Z,8Z,11Z,14Z,17Z)/22:2(13Z,16Z)/0:0) + Docosahexaenoyl-CoA => TG(20:5(5Z,8Z,11Z,14Z,17Z)/22:2(13Z,16Z)/22:6(4Z,7Z,10Z,13Z,16Z,19Z)) + Coenzyme A
DG(20:5(5Z,8Z,11Z,14Z,17Z)/22:4(7Z,10Z,13Z,16Z)/0:0) + Eicosapentaenoyl-CoA => TG(20:5(5Z,8Z,11Z,14Z,17Z)/22:4(7Z,10Z,13Z,16Z)/20:5(5Z,8Z,11Z,14Z,17Z)) + Coenzyme A
DG(20:5(5Z,8Z,11Z,14Z,17Z)/22:4(7Z,10Z,13Z,16Z)/0:0) + Clupanodonoyl-CoA => TG(20:5(5Z,8Z,11Z,14Z,17Z)/22:4(7Z,10Z,13Z,16Z)/22:5(7Z,10Z,13Z,16Z,19Z)) + Coenzyme A
DG(20:5(5Z,8Z,11Z,14Z,17Z)/22:4(7Z,10Z,13Z,16Z)/0:0) + Docosahexaenoyl-CoA => TG(20:5(5Z,8Z,11Z,14Z,17Z)/22:4(7Z,10Z,13Z,16Z)/22:6(4Z,7Z,10Z,13Z,16Z,19Z)) + Coenzyme A
DG(20:5(5Z,8Z,11Z,14Z,17Z)/22:5(4Z,7Z,10Z,13Z,16Z)/0:0) + Eicosapentaenoyl-CoA => TG(20:5(5Z,8Z,11Z,14Z,17Z)/22:5(4Z,7Z,10Z,13Z,16Z)/20:5(5Z,8Z,11Z,14Z,17Z)) + Coenzyme A
DG(20:5(5Z,8Z,11Z,14Z,17Z)/22:5(4Z,7Z,10Z,13Z,16Z)/0:0) + Clupanodonoyl-CoA => TG(20:5(5Z,8Z,11Z,14Z,17Z)/22:5(4Z,7Z,10Z,13Z,16Z)/22:5(7Z,10Z,13Z,16Z,19Z)) + Coenzyme A
DG(20:5(5Z,8Z,11Z,14Z,17Z)/22:5(4Z,7Z,10Z,13Z,16Z)/0:0) + Docosahexaenoyl-CoA => TG(20:5(5Z,8Z,11Z,14Z,17Z)/22:5(4Z,7Z,10Z,13Z,16Z)/22:6(4Z,7Z,10Z,13Z,16Z,19Z)) + Coenzyme A
DG(20:5(5Z,8Z,11Z,14Z,17Z)/18:4(6Z,9Z,12Z,15Z)/0:0) + Eicosapentaenoyl-CoA => TG(20:5(5Z,8Z,11Z,14Z,17Z)/18:4(6Z,9Z,12Z,15Z)/20:5(5Z,8Z,11Z,14Z,17Z)) + Coenzyme A
DG(20:5(5Z,8Z,11Z,14Z,17Z)/18:4(6Z,9Z,12Z,15Z)/0:0) + Clupanodonoyl-CoA => TG(20:5(5Z,8Z,11Z,14Z,17Z)/18:4(6Z,9Z,12Z,15Z)/22:5(7Z,10Z,13Z,16Z,19Z)) + Coenzyme A
DG(20:5(5Z,8Z,11Z,14Z,17Z)/18:4(6Z,9Z,12Z,15Z)/0:0) + Docosahexaenoyl-CoA => TG(20:5(5Z,8Z,11Z,14Z,17Z)/18:4(6Z,9Z,12Z,15Z)/22:6(4Z,7Z,10Z,13Z,16Z,19Z)) + Coenzyme A
DG(20:5(5Z,8Z,11Z,14Z,17Z)/20:4(8Z,11Z,14Z,17Z)/0:0) + Eicosapentaenoyl-CoA => TG(20:5(5Z,8Z,11Z,14Z,17Z)/20:4(8Z,11Z,14Z,17Z)/20:5(5Z,8Z,11Z,14Z,17Z)) + Coenzyme A
DG(20:5(5Z,8Z,11Z,14Z,17Z)/20:4(8Z,11Z,14Z,17Z)/0:0) + Clupanodonoyl-CoA => TG(20:5(5Z,8Z,11Z,14Z,17Z)/20:4(8Z,11Z,14Z,17Z)/22:5(7Z,10Z,13Z,16Z,19Z)) + Coenzyme A
DG(20:5(5Z,8Z,11Z,14Z,17Z)/20:4(8Z,11Z,14Z,17Z)/0:0) + Docosahexaenoyl-CoA => TG(20:5(5Z,8Z,11Z,14Z,17Z)/20:4(8Z,11Z,14Z,17Z)/22:6(4Z,7Z,10Z,13Z,16Z,19Z)) + Coenzyme A
DG(20:5(5Z,8Z,11Z,14Z,17Z)/20:5(5Z,8Z,11Z,14Z,17Z)/0:0) + Eicosapentaenoyl-CoA => TG(20:5(5Z,8Z,11Z,14Z,17Z)/20:5(5Z,8Z,11Z,14Z,17Z)/20:5(5Z,8Z,11Z,14Z,17Z)) + Coenzyme A
DG(20:5(5Z,8Z,11Z,14Z,17Z)/20:5(5Z,8Z,11Z,14Z,17Z)/0:0) + Clupanodonoyl-CoA => TG(20:5(5Z,8Z,11Z,14Z,17Z)/20:5(5Z,8Z,11Z,14Z,17Z)/22:5(7Z,10Z,13Z,16Z,19Z)) + Coenzyme A
DG(20:5(5Z,8Z,11Z,14Z,17Z)/20:5(5Z,8Z,11Z,14Z,17Z)/0:0) + Docosahexaenoyl-CoA => TG(20:5(5Z,8Z,11Z,14Z,17Z)/20:5(5Z,8Z,11Z,14Z,17Z)/22:6(4Z,7Z,10Z,13Z,16Z,19Z)) + Coenzyme A
DG(20:5(5Z,8Z,11Z,14Z,17Z)/22:5(7Z,10Z,13Z,16Z,19Z)/0:0) + Eicosapentaenoyl-CoA => TG(20:5(5Z,8Z,11Z,14Z,17Z)/22:5(7Z,10Z,13Z,16Z,19Z)/20:5(5Z,8Z,11Z,14Z,17Z)) + Coenzyme A